One subsystem of AGORA2 Enterococcus faecalis TX1341, a genome-scale metabolic model of Enterococcus faecalis TX1341, version 2.01: 8 reactions and 9 genes.

reaction | equation | compartment | EC | gene rule | PMID
Argininosuccinate Lyase | N(omega)-(L-Arginino)succinate ⇌ L-arginine + Fumarate | cytosol | 4.3.2.1 | 749514.3.2824_25.peg | -
N-Acetyl-L-Aspartate Amidohydrolase | N-acetyl-L-aspartate(2-) + Water → Acetate + L-aspartate | cytosol | 3.5.1.15 | HMPREF9517_RS14590 | -
L-aspartate 4-carboxy-lyase (L-alanine-forming) | L-aspartate + proton ⇌ L-alanine + Carbon dioxide | cytosol | 4.1.1.12 | 749514.3.1236.peg | -
Alanine glyoxylate aminotransferase (irreversible) | L-alanine + glyoxylate → Glycine + Pyruvate | cytosol | 2.6.1.44 | HMPREF9517_RS04220 and HMPREF9517_RS04220 | -
Alanine Racemase | L-alanine ⇌ D-alanine | cytosol | 5.1.1.1 | 749514.3.1418.peg | -
D-alanine--D-alanine ligase (EC 6.3.2.4) | 2 D-alanine + ATP → ADP + D-Alanyl-D-alanine + proton + hydrogenphosphate | cytosol | 6.3.2.4 | - | -
Aspartate Transaminase | 2-Oxoglutarate + L-aspartate ⇌ L-glutamate + Oxaloacetate | cytosol | 2.6.1.1 | 749514.3.1115.peg or 749514.3.1377.peg or 749514.3.2814.peg | -
L-Asparagine Amidohydrolase / Cyanoamino Acid Metabolism / Nitrogen Metabolism Ec:3.5.1.1 Ec:3.5.1.38 | L-asparagine + Water → L-aspartate + Ammonium | cytosol | 3.5.1.38 | 749514.3.988_15.peg | -

Subsystem: Alanine and aspartate metabolism